One subsystem of EMBL GEMs Muribaculum intestinale YL27, a genome-scale metabolic model of Muribaculum intestinale YL27: 7 reactions and 8 genes.
The model file names no subsystems; reactions are grouped by the subsystem or pathway that their identifiers have in BiGG, VMH, KEGG or MetaCyc, so a group may be only a fragment of its pathway.

- L-Alanine <=> D-Alanine in the cytosol. Alanine racemase (EC 5.1.1.1), encoded by A4V02_RS07100 [WP_068960809_1].
- 2-Oxoglutarate + L-Alanine <=> L-Glutamate + Pyruvate in the cytosol. L-alanine transaminase (EC 2.6.1.2), encoded by WP_068959987.1 or A4V02_RS06655 [WP_068960744_1].
- 2-Oxoglutarate + L-Aspartate <=> L-Glutamate + Oxaloacetate in the cytosol. Aspartate transaminase (EC 2.6.1.1), encoded by WP_068959987.1 or A4V02_RS04940 [WP_068960472_1] or A4V02_RS06655 [WP_068960744_1] or A4V02_RS07680 [WP_068960905_1].
- L-Asparagine + H2O => L-Aspartate + Ammonium in the periplasm. L-asparaginase (EC 3.5.1.38), encoded by WP_068961230.1.
- L-Asparagine + H2O => L-Aspartate + Ammonium in the cytosol. L-asparaginase (EC 3.5.1.38), encoded by WP_068961230.1.
- L-Aspartate + ATP + L-Glutamine + H2O => AMP + L-Asparagine + L-Glutamate + H+ + Diphosphate in the cytosol. Asparagine synthase (glutamine-hydrolysing) (EC 6.3.5.4), encoded by A4V02_RS07700 [WP_068960909_1].
- L-Aspartate + ATP + Ammonium => AMP + L-Asparagine + H+ + Diphosphate in the cytosol. Asparagine synthetase (EC 6.3.1.1), encoded by asnA [WP_068960627_1].

Genes: A4V02_RS07100, WP_068959987.1, A4V02_RS06655, WP_068961230.1, A4V02_RS07700, asnA, A4V02_RS04940, A4V02_RS07680

Subsystem: Alanine and Aspartate Metabolism